One subsystem of ML_bin_9_pep (JianfengLiu1/Biohydrogen_GEMs_iMeta), a genome-scale metabolic model of an organism or community that the file does not name: 4 reactions and 2 genes.
The model file names no subsystems; reactions are grouped by the subsystem or pathway that their identifiers have in BiGG, VMH, KEGG or MetaCyc, so a group may be only a fragment of its pathway.

1. D-alanine transaminase, EC 2.6.1.21
   2-Oxoglutarate + D-Alanine <=> D-Glutamate + Pyruvate  (cytosol)
   Genes: ML_bin_9_GM000886

2. VOR2bE
   3-Methyl-2-oxobutanoate + CoA + Oxidized ferredoxin => CO2 + Reduced ferredoxin + H+ + Isobutyryl-CoA  (cytosol)
   Genes: ML_bin_9_GM000873

3. PIBT
   Isobutyryl-CoA + Phosphate => CoA + Isobutanoylphosphate  (cytosol)

4. SR3
   ADP + H+ + Isobutanoylphosphate => ATP + Isobutyric acid  (cytosol)

Genes: ML_bin_9_GM000886, ML_bin_9_GM000873

Subsystem: Stickland Reaction